Pathway: Biosynthesis of secondary metabolites - Acinetobacter baumannii TYTH-1 (part 3 of 3)
KEGG pathway abh01110
Organism: Acinetobacter baumannii TYTH-1 (Prokaryotes > Bacteria > other Gammaproteobacteria > Acinetobacter)
Genes are placed on KEGG's reference pathway by orthology. The organism may not use every step.

[Further reactions]
  Phosphatidylethanolamine <=> 1,2-Diacyl-sn-glycerol. Phosphatidylethanolamine + H2O <=> 1,2-Diacyl-sn-glycerol + Ethanolamine phosphate (R02052, EC 3.1.4.3). Catalysed by phospholipase C: M3Q_2497, M3Q_274.
  ADP <=> ATP. ATP + NDP <=> ADP + Nucleoside triphosphate (R00331, EC 2.7.4.6). Catalysed by nucleoside-diphosphate kinase: M3Q_752.
  L-Glutamate 5-semialdehyde <=> L-Glutamyl 5-phosphate. L-Glutamate 5-semialdehyde + Orthophosphate + NADP+ <=> L-Glutamyl 5-phosphate + NADPH + H+ (R03313, EC 1.2.1.41). Catalysed by glutamate-5-semialdehyde dehydrogenase: M3Q_744.
  N-Acetyl-L-glutamate 5-semialdehyde <=> N-Acetyl-L-glutamate 5-phosphate. N-Acetyl-L-glutamate 5-semialdehyde + Orthophosphate + NADP+ <=> N-Acetyl-L-glutamate 5-phosphate + NADPH + H+ (R03443, EC 1.2.1.38). Catalysed by N-acetyl-gamma-glutamyl-phosphate reductase: M3Q_2370.
  N-Methylputrescine <=> 1-Methylpyrrolinium. N-Methylputrescine + Oxygen + H+ <=> 1-Methylpyrrolinium + Hydrogen peroxide + Ammonia (R04027, EC 1.4.3.21). Catalysed by primary-amine oxidase: M3Q_2314.
  sn-Glycerol 3-phosphate <=> Glycerone phosphate. sn-Glycerol 3-phosphate + NAD+ <=> Glycerone phosphate + NADH + H+ (R00842, EC 1.1.1.94). Catalysed by glycerol-3-phosphate dehydrogenase (NAD(P)+): M3Q_2725.
  sn-Glycerol 3-phosphate <=> Glycerone phosphate. sn-Glycerol 3-phosphate + NADP+ <=> Glycerone phosphate + NADPH + H+ (R00844, EC 1.1.1.94). Catalysed by glycerol-3-phosphate dehydrogenase (NAD(P)+): M3Q_2725.
  sn-Glycerol 3-phosphate <=> Glycerone phosphate. sn-Glycerol 3-phosphate + FAD <=> Glycerone phosphate + FADH2 (R00848, EC 1.1.5.3). Catalysed by glycerol-3-phosphate dehydrogenase: M3Q_3145.
  sn-Glycerol 3-phosphate <=> 1-Acyl-sn-glycerol 3-phosphate. sn-Glycerol 3-phosphate + Acyl-CoA <=> 1-Acyl-sn-glycerol 3-phosphate + CoA (R00851, EC 2.3.1.15). Catalysed by glycerol-3-phosphate O-acyltransferase: M3Q_3521.
  D-Ribulose 5-phosphate <=> D-Xylulose 5-phosphate (R01529, EC 5.1.3.1). Catalysed by ribulose-phosphate 3-epimerase: M3Q_894.
  2-Polyprenyl-6-methoxyphenol <=> 2-Polyprenyl-6-methoxy-1,4-benzoquinone. 2-Polyprenyl-6-methoxyphenol + Oxygen <=> 2-Polyprenyl-6-methoxy-1,4-benzoquinone + H2O (R08773, EC 1.14.13.-). Catalysed by 2-octaprenyl-6-methoxyphenol hydroxylase: M3Q_1462.
  2-Polyprenyl-6-methoxy-1,4-benzoquinone <=> 2-Polyprenyl-3-methyl-6-methoxy-1,4-benzoquinone. 2-Polyprenyl-6-methoxy-1,4-benzoquinone + S-Adenosyl-L-methionine <=> 2-Polyprenyl-3-methyl-6-methoxy-1,4-benzoquinone + S-Adenosyl-L-homocysteine (R08774). Catalysed by demethylmenaquinone methyltransferase / 2-methoxy-6-polyprenyl-1,4-benzoquinol methylase: M3Q_608.
  2-Polyprenyl-3-methyl-6-methoxy-1,4-benzoquinone <=> 2-Polyprenyl-3-methyl-5-hydroxy-6-methoxy-1,4-benzoquinone. 2-Polyprenyl-3-methyl-6-methoxy-1,4-benzoquinone + Reduced acceptor + Oxygen <=> 2-Polyprenyl-3-methyl-5-hydroxy-6-methoxy-1,4-benzoquinone + Acceptor + H2O (R08775, EC 1.14.13.-). Catalysed by 3-demethoxyubiquinol 3-hydroxylase: M3Q_2582.
  D-Fructose 1,6-bisphosphate <=> Glycerone phosphate + D-Glyceraldehyde 3-phosphate (R01068, EC 4.1.2.13). Catalysed by fructose-bisphosphate aldolase, class II: M3Q_1944.
  D-Glyceraldehyde 3-phosphate <=> Glycerone phosphate (R01015, EC 5.3.1.1). Catalysed by triosephosphate isomerase (TIM): M3Q_590.
  D-Glyceraldehyde 3-phosphate <=> 3-Phospho-D-glyceroyl phosphate. D-Glyceraldehyde 3-phosphate + Orthophosphate + NAD+ <=> 3-Phospho-D-glyceroyl phosphate + NADH + H+ (R01061, EC 1.2.1.12). Catalysed by glyceraldehyde 3-phosphate dehydrogenase (phosphorylating): M3Q_1532, M3Q_3013.
  D-Glyceraldehyde 3-phosphate + D-Fructose 6-phosphate <=> D-Erythrose 4-phosphate + D-Xylulose 5-phosphate. D-Fructose 6-phosphate + D-Glyceraldehyde 3-phosphate <=> D-Erythrose 4-phosphate + D-Xylulose 5-phosphate (R01067, EC 2.2.1.1). Catalysed by transketolase: M3Q_1268, M3Q_1269, M3Q_1917.
  D-Glyceraldehyde 3-phosphate + Sedoheptulose 7-phosphate <=> D-Xylulose 5-phosphate + D-Ribose 5-phosphate. Sedoheptulose 7-phosphate + D-Glyceraldehyde 3-phosphate <=> D-Ribose 5-phosphate + D-Xylulose 5-phosphate (R01641, EC 2.2.1.1). Catalysed by transketolase: M3Q_1268, M3Q_1269, M3Q_1917.
  D-Ribose 5-phosphate <=> 5-Phospho-alpha-D-ribose 1-diphosphate. ATP + D-Ribose 5-phosphate <=> AMP + 5-Phospho-alpha-D-ribose 1-diphosphate (R01049, EC 2.7.6.1). Catalysed by ribose-phosphate pyrophosphokinase: M3Q_1033, M3Q_2221.
  D-Ribose 5-phosphate <=> D-Ribulose 5-phosphate (R01056, EC 5.3.1.6). Catalysed by ribose 5-phosphate isomerase A: M3Q_2373.
  D-Glyceraldehyde 3-phosphate + Sedoheptulose 7-phosphate <=> D-Erythrose 4-phosphate + D-Fructose 6-phosphate. Sedoheptulose 7-phosphate + D-Glyceraldehyde 3-phosphate <=> D-Erythrose 4-phosphate + D-Fructose 6-phosphate (R08575, EC 2.2.1.2). Catalysed by transaldolase: M3Q_2508.
  D-Fructose 6-phosphate <=> D-Fructose 1,6-bisphosphate. D-Fructose 1,6-bisphosphate + H2O <=> D-Fructose 6-phosphate + Orthophosphate (R00762, EC 3.1.3.11). Catalysed by fructose-1,6-bisphosphatase I: M3Q_3072.
  2-Oxoadipate <=> Glutaryl-CoA. 2-Oxoadipate + CoA + NAD+ <=> Glutaryl-CoA + CO2 + NADH + H+ (R01933, EC 1.2.1.-). Catalysed by dihydrolipoyl dehydrogenase: M3Q_2089, M3Q_3186, M3Q_3313, M3Q_3418; 2-oxoglutarate dehydrogenase E2 component (dihydrolipoamide succinyltransferase): M3Q_3187, M3Q_3314.
  Glutaryl-CoA <=> Crotonoyl-CoA. Glutaryl-CoA + Electron-transferring flavoprotein <=> Crotonoyl-CoA + Reduced electron-transferring flavoprotein + CO2 (R02488, EC 1.3.8.6). Catalysed by glutaryl-CoA dehydrogenase: M3Q_907.
  Indole <=> L-Tryptophan. L-Serine + Indole <=> L-Tryptophan + H2O (R00674, EC 4.2.1.20). Catalysed by tryptophan synthase alpha chain: M3Q_3355; tryptophan synthase beta chain: M3Q_2079, M3Q_3360.
  Shikimate <=> 3-Dehydroshikimate. Shikimate + PQQ <=> 3-Dehydroshikimate + PQQH2 (R02415, EC 1.1.5.8). Catalysed by quinate dehydrogenase (quinone): M3Q_2338, M3Q_933.
  Urea <=> Urea-1-carboxylate. ATP + Urea + HCO3- <=> ADP + Orthophosphate + Urea-1-carboxylate (R00774, EC 6.3.4.6). Catalysed by urea/guanidine carboxylase: M3Q_1653.
  Urea-1-carboxylate <=> CO2. Urea-1-carboxylate + H2O <=> 2 CO2 + 2 Ammonia (R00005, EC 3.5.1.54). Catalysed by allophanate hydrolase: M3Q_1659.
  Propanoyl-CoA <=> (S)-Methylmalonyl-CoA. ATP + Propanoyl-CoA + HCO3- <=> ADP + Orthophosphate + (S)-Methylmalonyl-CoA (R01859, EC 6.4.1.3). Catalysed by acetyl-CoA/propionyl-CoA/long-chain acyl-CoA carboxylase, biotin carboxylase, biotin carboxyl carrier protein: M3Q_1642.
  Prephenate <=> 3-(4-Hydroxyphenyl)pyruvate. Prephenate + NAD+ <=> 3-(4-Hydroxyphenyl)pyruvate + CO2 + NADH + H+ (R01728, EC 1.3.1.12). Catalysed by cyclohexadieny/prephenate dehydrogenase / 3-phosphoshikimate 1-carboxyvinyltransferase: M3Q_2741.
  Isocitrate <=> Oxalosuccinate. Isocitrate + NADP+ <=> Oxalosuccinate + NADPH + H+ (R01899, EC 1.1.1.42). Catalysed by isocitrate dehydrogenase: M3Q_2989, M3Q_2991.
  Oxalosuccinate <=> 2-Oxoglutarate. Oxalosuccinate <=> 2-Oxoglutarate + CO2 (R00268, EC 1.1.1.42). Catalysed by isocitrate dehydrogenase: M3Q_2989, M3Q_2991.
  (S)-Malate <=> Oxaloacetate. (S)-Malate + Quinone <=> Oxaloacetate + Hydroquinone (R00361, EC 1.1.5.4). Catalysed by malate dehydrogenase (quinone): M3Q_1224.
  (S)-Malate <=> Fumarate. (S)-Malate <=> Fumarate + H2O (R01082, EC 4.2.1.2). Catalysed by fumarate hydratase, class I: M3Q_736; fumarate hydratase, class II: M3Q_2457.
  D-Glucose 1-phosphate <=> alpha-D-Glucose 6-phosphate (R00959, EC 5.4.2.2). Catalysed by phosphomannomutase / phosphoglucomutase: M3Q_1083.
  alpha-D-Glucose 6-phosphate <=> beta-D-Glucose 6-phosphate (R02739, EC 5.3.1.9). Catalysed by glucose-6-phosphate isomerase: M3Q_300.
  D-Glucono-1,5-lactone 6-phosphate <=> 6-Phospho-D-gluconate. D-Glucono-1,5-lactone 6-phosphate + H2O <=> 6-Phospho-D-gluconate (R02035, EC 3.1.1.31). Catalysed by 6-phosphogluconolactonase: M3Q_2494.
  alpha-D-Glucose 6-phosphate <=> beta-D-Fructose 6-phosphate (R02740, EC 5.3.1.9). Catalysed by glucose-6-phosphate isomerase: M3Q_300.
  alpha-D-Glucose 6-phosphate <=> D-Fructose 6-phosphate (R13199, EC 5.3.1.9). Catalysed by glucose-6-phosphate isomerase: M3Q_300.
  D-Glucose 1-phosphate <=> D-Glucose 6-phosphate (R08639, EC 5.4.2.2). Catalysed by phosphomannomutase / phosphoglucomutase: M3Q_1083.
  D-Gluconic acid <=> 6-Phospho-D-gluconate. ATP + D-Gluconic acid <=> ADP + 6-Phospho-D-gluconate (R01737, EC 2.7.1.12). Catalysed by gluconokinase: M3Q_742.
  D-Glucose <=> D-Glucono-1,5-lactone. D-Glucose + Ubiquinone <=> D-Glucono-1,5-lactone + Ubiquinol (R06620, EC 1.1.5.2). Catalysed by quinoprotein glucose dehydrogenase: M3Q_2266, M3Q_2417, M3Q_3334.
  D-Glucose 6-phosphate <=> D-Fructose 6-phosphate (R00771, EC 5.3.1.9). Catalysed by glucose-6-phosphate isomerase: M3Q_300.
  1D-myo-Inositol 3-phosphate <=> myo-Inositol. 1D-myo-Inositol 3-phosphate + H2O <=> myo-Inositol + Orthophosphate (R01187, EC 3.1.3.25). Catalysed by myo-inositol-1(or 4)-monophosphatase: M3Q_3535.
  L-Homoserine <=> O-Succinyl-L-homoserine. Succinyl-CoA + L-Homoserine <=> CoA + O-Succinyl-L-homoserine (R01777, EC 2.3.1.46). Catalysed by homoserine O-acetyltransferase/O-succinyltransferase: M3Q_727.
  Succinate <=> Succinyl-CoA. ATP + Succinate + CoA <=> ADP + Orthophosphate + Succinyl-CoA (R00405, EC 6.2.1.5). Catalysed by succinyl-CoA synthetase alpha subunit: M3Q_3184, M3Q_3311; succinyl-CoA synthetase beta subunit: M3Q_3185, M3Q_3312.
  Succinate <=> Fumarate. Quinone + Succinate <=> Hydroquinone + Fumarate (R02164, EC 1.3.5.1). Catalysed by succinate dehydrogenase flavoprotein subunit: M3Q_3190; succinate dehydrogenase iron-sulfur subunit: M3Q_3189; succinate dehydrogenase cytochrome b subunit: M3Q_3192; succinate dehydrogenase membrane anchor subunit: M3Q_3191.
  Succinate <=> Succinyl-CoA. Succinyl-CoA + Acetate <=> Acetyl-CoA + Succinate (R10343, EC 2.8.3.18). Catalysed by succinyl-CoA:acetate CoA-transferase: M3Q_3664.
  L-Threonine <=> 2-Oxobutanoate. L-Threonine <=> 2-Oxobutanoate + Ammonia (R00996, EC 4.3.1.19). Catalysed by threonine dehydratase: M3Q_2374, M3Q_3272.
  beta-Citronellol <=> (R)-(+)-Citronellal. beta-Citronellol + NAD+ <=> (R)-(+)-Citronellal + NADH + H+ (R10125, EC 1.1.1.-). Catalysed by citronellol/citronellal dehydrogenase: M3Q_3441.
  Penicillin <=> 6-Aminopenicillanate. Penicillin + H2O <=> Carboxylate + 6-Aminopenicillanate (R02170, EC 3.5.1.11). Catalysed by penicillin G amidase: M3Q_2311.
  Fe-coproporphyrin III <=> Coproporphyrin III. Fe-coproporphyrin III + 2 H+ <=> Coproporphyrin III + Fe2+ (R11329, EC 4.99.1.9). Catalysed by protoporphyrin/coproporphyrin ferrochelatase: M3Q_636.
  Aminofructose 6-phosphate <=> Iminoerythrose 4-phosphate. Aminofructose 6-phosphate + D-Ribose 5-phosphate <=> Iminoerythrose 4-phosphate + Sedoheptulose 7-phosphate (R06590, EC 2.2.1.1). Catalysed by transketolase: M3Q_1268, M3Q_1269, M3Q_1917.
  Cadaverine <=> 5-Aminopentanal. Cadaverine + H2O + Oxygen <=> 5-Aminopentanal + Ammonia + Hydrogen peroxide (R06740, EC 1.4.3.21). Catalysed by primary-amine oxidase: M3Q_2314.
  AMP <=> ADP. ATP + AMP <=> 2 ADP (R00127, EC 2.7.4.3). Catalysed by adenylate kinase: M3Q_1321.
  IMP <=> 1-(5'-Phosphoribosyl)-5-formamido-4-imidazolecarboxamide. IMP + H2O <=> 1-(5'-Phosphoribosyl)-5-formamido-4-imidazolecarboxamide (R01127, EC 3.5.4.10). Catalysed by phosphoribosylaminoimidazolecarboxamide formyltransferase / IMP cyclohydrolase: M3Q_2636.
  IMP <=> Xanthosine 5'-phosphate. IMP + NAD+ + H2O <=> Xanthosine 5'-phosphate + NADH + H+ (R01130, EC 1.1.1.205). Catalysed by IMP dehydrogenase: M3Q_57.
  Xanthosine 5'-phosphate <=> Xanthine. Xanthosine 5'-phosphate + Diphosphate <=> Xanthine + 5-Phospho-alpha-D-ribose 1-diphosphate (R02142, EC 2.4.2.22, 2.4.2.8). Catalysed by hypoxanthine phosphoribosyltransferase: M3Q_231; xanthine phosphoribosyltransferase: M3Q_3462.
  Xanthosine 5'-phosphate <=> Xanthosine. Xanthosine 5'-phosphate + H2O <=> Xanthosine + Orthophosphate (R02719, EC 3.1.3.5). Catalysed by 5'-nucleotidase: M3Q_2146; 5'/3'-nucleotidase: M3Q_2944.
  Xanthosine <=> Xanthine. Xanthosine + Orthophosphate <=> Xanthine + alpha-D-Ribose 1-phosphate (R02297, EC 2.4.2.1). Catalysed by purine/pyrimidine-nucleoside phosphorylase: M3Q_583.
  L-Asparagine <=> L-Aspartate. L-Asparagine + H2O <=> L-Aspartate + Ammonia (R00485, EC 3.5.1.1, 3.5.1.38). Catalysed by L-asparaginase: M3Q_679; glutamin-(asparagin-)ase: M3Q_1853.
  Sulfate <=> Adenylyl sulfate. ATP + Sulfate <=> Diphosphate + Adenylyl sulfate (R00529, EC 2.7.7.4). Catalysed by sulfate adenylyltransferase subunit 1: M3Q_1300; sulfate adenylyltransferase subunit 2: M3Q_1299.
  Ethanol <=> Acetaldehyde. Ethanol + NADP+ <=> Acetaldehyde + NADPH + H+ (R00746, EC 1.1.1.2). Catalysed by alcohol/geraniol dehydrogenase (NADP+): M3Q_178, M3Q_404; alcohol dehydrogenase (NADP+): M3Q_2228.
  Ethanol <=> Acetaldehyde. Ethanol + NAD+ <=> Acetaldehyde + NADH + H+ (R00754, EC 1.1.1.1). Catalysed by S-(hydroxymethyl)glutathione dehydrogenase / alcohol dehydrogenase: M3Q_2161; alcohol dehydrogenase: M3Q_2547.
  5-Phosphoribosylamine <=> 5-Phospho-alpha-D-ribose 1-diphosphate. 5-Phosphoribosylamine + Diphosphate + L-Glutamate <=> L-Glutamine + 5-Phospho-alpha-D-ribose 1-diphosphate + H2O (R01072, EC 2.4.2.14). Catalysed by amidophosphoribosyltransferase: M3Q_2719.
  L-Leucine <=> 4-Methyl-2-oxopentanoate. L-Leucine + 2-Oxoglutarate <=> 4-Methyl-2-oxopentanoate + L-Glutamate (R01090, EC 2.6.1.42). Catalysed by branched-chain amino acid aminotransferase: M3Q_3392.
  Butanoyl-CoA <=> Crotonoyl-CoA. Butanoyl-CoA + FAD <=> FADH2 + Crotonoyl-CoA (R01175, EC 1.3.8.1, 1.3.8.7). Catalysed by butyryl-CoA dehydrogenase: M3Q_338; acyl-CoA dehydrogenase: M3Q_2019, M3Q_2293, M3Q_2331, M3Q_3444.
  alpha-D-Glucose <=> beta-D-Glucose (R01602, EC 5.1.3.3). Catalysed by aldose 1-epimerase: M3Q_1263.
  Apo-[acyl-carrier protein] <=> Acyl-carrier protein. CoA + Apo-[acyl-carrier protein] <=> Adenosine 3',5'-bisphosphate + Acyl-carrier protein (R01625, EC 2.7.8.7). Catalysed by enterobactin synthetase component D / holo-[acyl-carrier protein] synthase: M3Q_2838.
  (S)-3-Hydroxybutanoyl-CoA <=> Acetoacetyl-CoA. (S)-3-Hydroxybutanoyl-CoA + NAD+ <=> Acetoacetyl-CoA + NADH + H+ (R01975, EC 1.1.1.35). Catalysed by 3-hydroxyacyl-CoA dehydrogenase / enoyl-CoA hydratase / 3-hydroxybutyryl-CoA epimerase: M3Q_3339; 3-hydroxyacyl-CoA dehydrogenase / enoyl-CoA hydratase / 3-hydroxybutyryl-CoA epimerase / enoyl-CoA isomerase: M3Q_566.
  N-Acetylornithine <=> N-Acetyl-L-glutamate 5-semialdehyde. N-Acetylornithine + 2-Oxoglutarate <=> N-Acetyl-L-glutamate 5-semialdehyde + L-Glutamate (R02283, EC 2.6.1.11). Catalysed by acetylornithine/N-succinyldiaminopimelate aminotransferase: M3Q_2397.
  Long-chain aldehyde <=> Long-chain acyl-CoA. Long-chain aldehyde + CoA + NADP+ <=> Long-chain acyl-CoA + NADPH + H+ (R02620, EC 1.2.1.-). Catalysed by fatty acyl-CoA reductase: M3Q_3652.
  Long-chain alcohol <=> Wax ester. Long-chain acyl-CoA + Long-chain alcohol <=> CoA + Wax ester (R13459, EC 2.3.1.75). Catalysed by wax synthase / diacylglycerol O-acyltransferase: M3Q_3256.
  (R,R)-Butane-2,3-diol <=> (R)-Acetoin. (R,R)-Butane-2,3-diol + NAD+ <=> (R)-Acetoin + NADH + H+ (R02946, EC 1.1.1.4). Catalysed by (R,R)-butanediol dehydrogenase / meso-butanediol dehydrogenase / diacetyl reductase: M3Q_2091; meso-butanediol dehydrogenase / (S,S)-butanediol dehydrogenase / diacetyl reductase: M3Q_2090.
  (S)-3-Hydroxybutanoyl-CoA <=> Crotonoyl-CoA. (S)-3-Hydroxybutanoyl-CoA <=> Crotonoyl-CoA + H2O (R03026, EC 4.2.1.17). Catalysed by enoyl-CoA hydratase: M3Q_1702, M3Q_1751, M3Q_339; 3-hydroxyacyl-CoA dehydrogenase / enoyl-CoA hydratase / 3-hydroxybutyryl-CoA epimerase: M3Q_3339; 3-hydroxyacyl-CoA dehydrogenase / enoyl-CoA hydratase / 3-hydroxybutyryl-CoA epimerase / enoyl-CoA isomerase: M3Q_566.
  (S)-2-Methylbutanoyl-CoA <=> 2-Methylbut-2-enoyl-CoA. (S)-2-Methylbutanoyl-CoA + Acceptor <=> 2-Methylbut-2-enoyl-CoA + Reduced acceptor (R03172, EC 1.3.8.1, 1.3.8.7). Catalysed by butyryl-CoA dehydrogenase: M3Q_338; acyl-CoA dehydrogenase: M3Q_2019, M3Q_2293, M3Q_2331, M3Q_3444.
  (S,S)-Butane-2,3-diol <=> (S)-Acetoin. (S,S)-Butane-2,3-diol + NAD+ <=> (S)-Acetoin + NADH + H+ (R03707, EC 1.1.1.76). Catalysed by meso-butanediol dehydrogenase / (S,S)-butanediol dehydrogenase / diacetyl reductase: M3Q_2090.
  5-Phosphoribosylamine <=> 5'-Phosphoribosylglycinamide. ATP + 5-Phosphoribosylamine + Glycine <=> ADP + Orthophosphate + 5'-Phosphoribosylglycinamide (R04144, EC 6.3.4.13). Catalysed by phosphoribosylamine---glycine ligase: M3Q_2637.
  5'-Phosphoribosylglycinamide <=> 5'-Phosphoribosyl-N-formylglycinamide. 10-Formyltetrahydrofolate + 5'-Phosphoribosylglycinamide <=> Tetrahydrofolate + 5'-Phosphoribosyl-N-formylglycinamide (R04325, EC 2.1.2.2). Catalysed by phosphoribosylglycinamide formyltransferase 1: M3Q_3082.
  5'-Phosphoribosyl-N-formylglycinamide <=> 2-(Formamido)-N1-(5'-phosphoribosyl)acetamidine. ATP + 5'-Phosphoribosyl-N-formylglycinamide + L-Glutamine + H2O <=> ADP + Orthophosphate + 2-(Formamido)-N1-(5'-phosphoribosyl)acetamidine + L-Glutamate (R04463, EC 6.3.5.3). Catalysed by phosphoribosylformylglycinamidine synthase: M3Q_3060.
  2-(Formamido)-N1-(5'-phosphoribosyl)acetamidine <=> Aminoimidazole ribotide. ATP + 2-(Formamido)-N1-(5'-phosphoribosyl)acetamidine <=> ADP + Orthophosphate + Aminoimidazole ribotide (R04208, EC 6.3.3.1). Catalysed by phosphoribosylformylglycinamidine cyclo-ligase: M3Q_3081.
  Aminoimidazole ribotide <=> 5-Carboxyamino-1-(5-phospho-D-ribosyl)imidazole. ATP + Aminoimidazole ribotide + HCO3- <=> ADP + Orthophosphate + 5-Carboxyamino-1-(5-phospho-D-ribosyl)imidazole (R07404, EC 6.3.4.18). Catalysed by 5-(carboxyamino)imidazole ribonucleotide synthase: M3Q_210.
  5-Carboxyamino-1-(5-phospho-D-ribosyl)imidazole <=> 1-(5-Phospho-D-ribosyl)-5-amino-4-imidazolecarboxylate (R07405, EC 5.4.99.18). Catalysed by 5-(carboxyamino)imidazole ribonucleotide mutase: M3Q_211.
  1-(5-Phospho-D-ribosyl)-5-amino-4-imidazolecarboxylate <=> 1-(5'-Phosphoribosyl)-5-amino-4-(N-succinocarboxamide)-imidazole. ATP + 1-(5-Phospho-D-ribosyl)-5-amino-4-imidazolecarboxylate + L-Aspartate <=> ADP + Orthophosphate + 1-(5'-Phosphoribosyl)-5-amino-4-(N-succinocarboxamide)-imidazole (R04591, EC 6.3.2.6). Catalysed by phosphoribosylaminoimidazole-succinocarboxamide synthase: M3Q_165, M3Q_417.
  1-(5'-Phosphoribosyl)-5-amino-4-(N-succinocarboxamide)-imidazole <=> 1-(5'-Phosphoribosyl)-5-amino-4-imidazolecarboxamide. 1-(5'-Phosphoribosyl)-5-amino-4-(N-succinocarboxamide)-imidazole <=> Fumarate + 1-(5'-Phosphoribosyl)-5-amino-4-imidazolecarboxamide (R04559, EC 4.3.2.2). Catalysed by adenylosuccinate lyase: M3Q_2952.
  1-(5'-Phosphoribosyl)-5-amino-4-imidazolecarboxamide <=> 1-(5'-Phosphoribosyl)-5-formamido-4-imidazolecarboxamide. 10-Formyltetrahydrofolate + 1-(5'-Phosphoribosyl)-5-amino-4-imidazolecarboxamide <=> Tetrahydrofolate + 1-(5'-Phosphoribosyl)-5-formamido-4-imidazolecarboxamide (R04560, EC 2.1.2.3). Catalysed by phosphoribosylaminoimidazolecarboxamide formyltransferase / IMP cyclohydrolase: M3Q_2636.
  5'-Phosphoribosylglycinamide <=> 5'-Phosphoribosyl-N-formylglycinamide. Formate + ATP + 5'-Phosphoribosylglycinamide <=> ADP + Orthophosphate + 5'-Phosphoribosyl-N-formylglycinamide (R06974, EC 6.3.1.21). Catalysed by phosphoribosylglycinamide formyltransferase 2: M3Q_1862.
  (2S,3S)-3-Hydroxy-2-methylbutanoyl-CoA <=> 2-Methylacetoacetyl-CoA. (2S,3S)-3-Hydroxy-2-methylbutanoyl-CoA + NAD+ <=> 2-Methylacetoacetyl-CoA + NADH + H+ (R04203, EC 1.1.1.35). Catalysed by 3-hydroxyacyl-CoA dehydrogenase / enoyl-CoA hydratase / 3-hydroxybutyryl-CoA epimerase: M3Q_3339; 3-hydroxyacyl-CoA dehydrogenase / enoyl-CoA hydratase / 3-hydroxybutyryl-CoA epimerase / enoyl-CoA isomerase: M3Q_566.
  (2S,3S)-3-Hydroxy-2-methylbutanoyl-CoA <=> 2-Methylbut-2-enoyl-CoA. (2S,3S)-3-Hydroxy-2-methylbutanoyl-CoA <=> 2-Methylbut-2-enoyl-CoA + H2O (R04204, EC 4.2.1.17). Catalysed by enoyl-CoA hydratase: M3Q_1702, M3Q_1751, M3Q_339; 3-hydroxyacyl-CoA dehydrogenase / enoyl-CoA hydratase / 3-hydroxybutyryl-CoA epimerase: M3Q_3339; 3-hydroxyacyl-CoA dehydrogenase / enoyl-CoA hydratase / 3-hydroxybutyryl-CoA epimerase / enoyl-CoA isomerase: M3Q_566.
  2-Octaprenyl-6-methoxy-1,4-benzoquinone <=> 2-Octaprenyl-3-methyl-6-methoxy-1,4-benzoquinone. 2-Octaprenyl-6-methoxy-1,4-benzoquinone + S-Adenosyl-L-methionine <=> 2-Octaprenyl-3-methyl-6-methoxy-1,4-benzoquinone + S-Adenosyl-L-homocysteine (R04990). Catalysed by demethylmenaquinone methyltransferase / 2-methoxy-6-polyprenyl-1,4-benzoquinol methylase: M3Q_608.
  2-Octaprenyl-3-methyl-5-hydroxy-6-methoxy-1,4-benzoquinone <=> Ubiquinone-8. 2-Octaprenyl-3-methyl-5-hydroxy-6-methoxy-1,4-benzoquinone + S-Adenosyl-L-methionine <=> Ubiquinone-8 + S-Adenosyl-L-homocysteine (R05614, EC 2.1.1.64). Catalysed by 2-polyprenyl-6-hydroxyphenyl methylase / 3-demethylubiquinone-9 3-methyltransferase: M3Q_267.
  meso-2,3-Butanediol <=> (S)-Acetoin. meso-2,3-Butanediol + NAD+ <=> (S)-Acetoin + NADH + H+ (R10504, EC 1.1.1.-). Catalysed by (R,R)-butanediol dehydrogenase / meso-butanediol dehydrogenase / diacetyl reductase: M3Q_2091.
  meso-2,3-Butanediol <=> (R)-Acetoin. meso-2,3-Butanediol + NAD+ <=> (R)-Acetoin + NADH + H+ (R10505, EC 1.1.1.-). Catalysed by meso-butanediol dehydrogenase / (S,S)-butanediol dehydrogenase / diacetyl reductase: M3Q_2090.
  Very-long-chain acyl-CoA <=> Very-long-chain alpha-carboxyacyl-CoA. ATP + Very-long-chain acyl-CoA + HCO3- <=> ADP + Orthophosphate + Very-long-chain alpha-carboxyacyl-CoA (R13256, EC 6.4.1.-). Catalysed by acetyl-CoA/propionyl-CoA/long-chain acyl-CoA carboxylase, biotin carboxylase, biotin carboxyl carrier protein: M3Q_1642.
  UDP-glucose <=> D-Glucose 1-phosphate. UTP + D-Glucose 1-phosphate <=> Diphosphate + UDP-glucose (R00289, EC 2.7.7.9). Catalysed by UTP--glucose-1-phosphate uridylyltransferase: M3Q_298.
  UDP-glucose <=> alpha,alpha'-Trehalose 6-phosphate. UDP-glucose + alpha-D-Glucose 6-phosphate <=> UDP + alpha,alpha'-Trehalose 6-phosphate (R02737, EC 2.4.1.15). Catalysed by trehalose 6-phosphate synthase: M3Q_1007.
  alpha,alpha'-Trehalose 6-phosphate <=> alpha,alpha-Trehalose. alpha,alpha'-Trehalose 6-phosphate + H2O <=> alpha,alpha-Trehalose + Orthophosphate (R02778, EC 3.1.3.12). Catalysed by trehalose 6-phosphate phosphatase: M3Q_1008.
  Enzyme N6-(dihydrolipoyl)lysine + NAD+ <=> Enzyme N6-(lipoyl)lysine + NADH + H+ (R07618, EC 1.8.1.4). Catalysed by dihydrolipoyl dehydrogenase: M3Q_2089, M3Q_3186, M3Q_3313, M3Q_3418.

[Modules complete in this genome]
  Valine/isoleucine biosynthesis, pyruvate => valine / 2-oxobutanoate => isoleucine (M00019)
  Shikimate pathway, phosphoenolpyruvate + erythrose-4P => chorismate (M00022)
  Tryptophan biosynthesis, chorismate => tryptophan (M00023)
  Phenylalanine biosynthesis, chorismate => phenylpyruvate => phenylalanine (M00024)
  Histidine biosynthesis, PRPP => histidine (M00026)
  Tyrosine biosynthesis, chorismate => arogenate => tyrosine (M00040)
  Glyoxylate cycle (M00012)
  Threonine biosynthesis, aspartate => homoserine => threonine (M00018)
  Heme biosynthesis, plants and bacteria, glutamate => heme (M00121)
  Leucine biosynthesis, 2-oxoisovalerate => 2-oxoisocaproate (M00432)
  Siroheme biosynthesis, glutamyl-tRNA => siroheme (M00846)
